Path2Models BMID000000140806: Selenocompound metabolism
Organism: Xanthomonas oryzae pv. oryzae (strain PXO99A)
10 reactions and 11 genes.
The model assigns no subsystems; reactions are grouped by the KEGG pathway of their KEGG reaction, so a group may be only a fragment of its pathway. Arrows are two-way because the pipeline did not curate directions.

- 2 H(+) + 3 H2O + 3 NADP(+) + hydrogen selenide ⇌ 5 H(+) + selenous acid + 3 NADPH in the intracellular. Hydrogen selenide:NADP+ oxidoreductase (EC 1.8.1.2, 1.8.1.9), encoded by PXO_01037 or PXO_06129.
- H(+) + L-alanine zwitterion + an oxidized electron acceptor + hydrogen selenide ⇌ AH2 + L-selenocysteine zwitterion in the intracellular. L-selenocysteine selenide-lyase (L-alanine-forming) (EC 4.4.1.16), encoded by PXO_01976.
- H(+) + O-phosphonato-L-homoserine(2-) + L-selenocysteine zwitterion ⇌ H(+) + L-selenocystathionine + phosphate in the intracellular. O-phosphorylhomoserine:selenocysteine Se-(3-amino-3-carboxypropyl)transferase (EC 2.5.1.-, 2.5.1.48), encoded by PXO_01681.
- H(+) + L-selenocystathionine + succinate(2-) ⇌ L-selenocysteine zwitterion + O-succinyl-L-homoserinate(1-) in the intracellular. O4-succinyl-L-homoserine:L-selenocysteine Se-(3-amino-3-carboxypropyl)transferase (EC 2.5.1.48), encoded by PXO_01681.
- 2 H(+) + selenic acid + ATP ⇌ 2 H(+) + diphosphate(3-) + adenosine 5'-phosphoselenate in the intracellular. ATP:selenate adenylyltransferase (EC 2.7.7.4), encoded by PXO_02134 or PXO_02135.
- diphosphate(3-) + AMP + Sem-tRNA(Met) ⇌ L-selenomethionine + ATP + tRNA(Met) in the intracellular. Selenomethionine:tRNAMet ligase (AMP-forming) (EC 6.1.1.10), encoded by PXO_01790.
- NH4(+) + 2-oxobutanoate + methylselenol ⇌ L-selenomethionine + H2O in the intracellular. Selenomethionine methanethiol-lyase (deaminating) (EC 4.4.1.1, 4.4.1.11), encoded by PXO_03157.
- 5 H(+) + L-selenomethionine + tetrahydropteroyltri-L-glutamate(4-) ⇌ 5 H(+) + selenohomocysteine + 5-methyltetrahydropteroyltri-L-glutamate(4-) in the intracellular. 5-methyltetrahydropteroyltri-L-glutamate:L-selenohomocysteine Se-methyltransferase (EC 2.1.1.13, 2.1.1.14), encoded by PXO_01232 or PXO_01233 or PXO_03755.
- H2O + Se-methyl-L-selenocysteine zwitterion ⇌ NH4(+) + pyruvate + methylselenol in the intracellular. Se-methyl-L-selenocysteine methaneselenol-lyase (deaminating; pyruvate-forming) (EC 4.4.1.16), encoded by PXO_01976.
- 2 H2O + 2 NADP(+) + methylselenol ⇌ 2 H(+) + Methylselenic acid + 2 NADPH in the intracellular. methaneselenol:NADP+ oxidoreductase (EC 1.8.1.9), encoded by PXO_01037 or PXO_06129.

Genes: PXO_01037, PXO_06129, PXO_01790, PXO_03157, PXO_01681, PXO_01976, PXO_02134, PXO_02135, PXO_01232, PXO_01233, PXO_03755